Xylene degradation in Halorubrum lacusprofundi (strain ATCC 49239 / DSM 5036 / JCM 8891 / ACAM 34)
Subsystem of Path2Models BMID000000141623, a genome-scale metabolic model of Halorubrum lacusprofundi (strain ATCC 49239 / DSM 5036 / JCM 8891 / ACAM 34). It holds 1 reaction and 4 genes.
The model assigns no subsystems; reactions are grouped by the KEGG pathway of their KEGG reaction, so a group may be only a fragment of its pathway. Arrows are two-way because the pipeline did not curate directions.

1. acetaldehyde:NAD+ oxidoreductase (CoA-acetylating) (MNXR353_i), EC 1.2.1.10
   H(+) + NADH(2-) + acetyl-CoA(4-) <-> CoA + acetaldehyde + NAD(+)  (intracellular)
   Genes: MetaCyc_GIWW_3435_MONOMER or MetaCyc_GIWW_682_MONOMER or MetaCyc_GIWW_1177_MONOMER or MetaCyc_GIWW_2292_MONOMER

Genes: MetaCyc_GIWW_3435_MONOMER, MetaCyc_GIWW_682_MONOMER, MetaCyc_GIWW_1177_MONOMER, MetaCyc_GIWW_2292_MONOMER